KBase model GCF_000444995.1: Nitrogen metabolism
Organism: Paracoccus aminophilus JCM 7686
3 reactions and 2 genes.
The model file names no subsystems; reactions are grouped by the subsystem or pathway that their identifiers have in BiGG, VMH, KEGG or MetaCyc, so a group may be only a fragment of its pathway.

1. carbonate hydro-lyase (carbon-dioxide-forming), EC 4.2.1.1
   H+ + H2CO3 <-> H2O + CO2  (cytosol)
   Genes: JCM7686_RS16505
   KEGG R00132

2. nitric oxide, NAD(P)H2:oxygen oxidoreductase, EC 1.14.12.17
   NADH + 2 O2 + 2 NO <-> NAD + H+ + 2 Nitrate  (cytosol)
   Genes: JCM7686_RS09755
   KEGG R05724

3. nitric oxide, NADPH2:oxygen oxidoreductase, EC 1.14.12.17
   NADPH + 2 O2 + 2 NO <-> NADP + H+ + 2 Nitrate  (cytosol)
   Genes: JCM7686_RS09755
   KEGG R05725